SRR9274701.asm1 (Gibbons-Lab/2021_microbiome_course_data): Amino acid metabolism: Valine, Leucine and Isoleucine biosynthesis
Organism: an organism or community that the file does not name
3 reactions and 3 genes.
The model file names no subsystems; reactions are grouped by the subsystem or pathway that their identifiers have in BiGG, VMH, KEGG or MetaCyc, so a group may be only a fragment of its pathway.

1. Acetolactate synthase (step 2)
   2-(alpha-Hydroxyethyl)thiamine diphosphate + Pyruvate => (S)-2-Acetolactate + Thiamine diphosphate  (cytosol)
   Genes: k141_55_27 or k141_55_28

2. Ketol-acid reductoisomerase
   (S)-2-Aceto-2-hydroxybutanoate => (R)-3-Hydroxy-3-methyl-2-oxopentanoate  (cytosol)
   Genes: k141_23_174

3. Ketol-acid reductoisomerase, (R)-2,3-Dihydroxy-3-methylpentanoate forming
   (R)-3-Hydroxy-3-methyl-2-oxopentanoate + H+ + NADPH => (R)-2,3-Dihydroxy-3-methylpentanoate + NADP+  (cytosol)
   Genes: k141_23_174

Genes: k141_55_27, k141_55_28, k141_23_174